A KEGG organism pathway
Organism: Burkholderia sp. KJ006 (Prokaryotes > Bacteria > Betaproteobacteria > Burkholderia)
The steps and any description are KEGG's general ones. This genome's genes are matched to them by orthology.

Reactions
- L-4-Hydroxyphenylglycine + L-Arginine + L-Serine => Nocardicin G. 5 ATP + 3 L-4-Hydroxyphenylglycine + L-Arginine + L-Serine + H2O <=> 5 AMP + 5 Diphosphate + Nocardicin G + L-4-Hydroxyphenylglycyl-L-arginine (R10880). Catalysed by MbtH protein: MYA_1459.
- L-Aspartate => 4-Phospho-L-aspartate. ATP + L-Aspartate <=> ADP + 4-Phospho-L-aspartate (R00480, EC 2.7.2.4). Catalysed by aspartate kinase: MYA_1857.
- Sulfate => Adenylyl sulfate. ATP + Sulfate <=> Diphosphate + Adenylyl sulfate (R00529, EC 2.7.7.4). Catalysed by sulfate adenylyltransferase subunit 1: MYA_2242; sulfate adenylyltransferase subunit 2: MYA_2243.
- Pyruvate + L-Aspartate 4-semialdehyde => (2S,4S)-4-Hydroxy-2,3,4,5-tetrahydrodipicolinate. L-Aspartate 4-semialdehyde + Pyruvate <=> (2S,4S)-4-Hydroxy-2,3,4,5-tetrahydrodipicolinate + H2O (R10147, EC 4.3.3.7). Catalysed by 4-hydroxy-tetrahydrodipicolinate synthase: MYA_2703, MYA_1878, MYA_1297.
- (2S,4S)-4-Hydroxy-2,3,4,5-tetrahydrodipicolinate => 2,3,4,5-Tetrahydrodipicolinate. 2,3,4,5-Tetrahydrodipicolinate + NAD+ + H2O <=> (2S,4S)-4-Hydroxy-2,3,4,5-tetrahydrodipicolinate + NADH + H+ (R04198, EC 1.17.1.8). Catalysed by 4-hydroxy-tetrahydrodipicolinate reductase: MYA_0560.
- (2S,4S)-4-Hydroxy-2,3,4,5-tetrahydrodipicolinate => 2,3,4,5-Tetrahydrodipicolinate. 2,3,4,5-Tetrahydrodipicolinate + NADP+ + H2O <=> (2S,4S)-4-Hydroxy-2,3,4,5-tetrahydrodipicolinate + NADPH + H+ (R04199, EC 1.17.1.8). Catalysed by 4-hydroxy-tetrahydrodipicolinate reductase: MYA_0560.

Other genes on the map
- MYA_4702: Aspartate-semialdehyde dehydrogenase [K00133; EC 1.2.1.11]

This pathway is Monobactam biosynthesis - Burkholderia sp. KJ006.
KEGG pathway buk00261
Class: Metabolism > Biosynthesis of other secondary metabolites

Monobactams are beta-lactam antibiotics containing a monocyclic beta-lactam nucleus, which is structurally different from penicillin and cephalosporin core structures with another fused ring. This diagram shows biosynthesis of nocardicin A, a naturally occurring monobactam, via the pentapeptide formed by condensation of L-4-hydroxyphenylglycine (L-pHPG), L-arginine and L-serine. Other naturally occurring monobactams are also shown but the biosynthetic pathway is not yet fully characterized. Sulfazecin and other 3-aminomonobactamic acid derivatives are derived from serine or threonine, and tabtoxinine-beta-lactam is a phytotoxin. Aztreonam, a synthetic monobactam originally isolated as SQ 26,180 from Chromobacterium violaceum, is the first clinically used monobactam.
